One subsystem of Model Exported from COBRA Toolbox (hongzhonglu/yeast_GEM_multi_omics_analysis), a genome-scale metabolic model of Saccharomyces cerevisiae S288C: 26 reactions and 27 genes.

reaction | equation | compartment | EC | gene rule | PMID
alanyl-tRNA synthetase | ATP + L-alanine + tRNA(Ala) => Ala-tRNA(Ala) + AMP + diphosphate | cytoplasm | - | ALA1 [YOR335C] | -
arginyl-tRNA synthetase | ATP + L-arginine + tRNA(Arg) => AMP + Arg-tRNA(Arg) + diphosphate | cytoplasm | - | YDR341C | -
Asparaginyl-tRNA synthetase | ATP + L-asparagine + tRNA(Asn) => AMP + Asn-tRNA(Asn) + diphosphate | cytoplasm | - | DED81 [YHR019C] | -
asparaginyl-tRNA synthetase, miotchondrial | ATP + L-asparagine + tRNA(Asn) => AMP + Asn-tRNA(Asn) + diphosphate | cytoplasm | - | SLM5 [YCR024C] | -
Aspartyl-tRNA synthetase | ATP + L-aspartate + tRNA(Asp) => AMP + Asp-tRNA(Asp) + diphosphate | cytoplasm | - | DPS1 [YLL018C] | -
Aspartyl-tRNA synthetase | ATP + L-aspartate + tRNA(Asp) => AMP + Asp-tRNA(Asp) + diphosphate | cytoplasm | - | MSD1 [YPL104W] | -
cysteinyl-tRNA synthetase | ATP + L-cysteine + tRNA(Cys) => AMP + Cys-tRNA(Cys) + diphosphate | cytoplasm | - | CRS1 [YNL247W] | -
glutaminyl-tRNA synthetase | ATP + L-glutamine + tRNA(Gln) => AMP + diphosphate + Gln-tRNA(Gln) | cytoplasm | - | GLN4 [YOR168W] | -
glutamyl-tRNA synthetase | ATP + L-glutamate + tRNA(Glu) => AMP + diphosphate + Glu-tRNA(Glu) | cytoplasm | - | GUS1 [YGL245W] | -
glycyl-tRNA synthetase | ATP + L-glycine + tRNA(Gly) => AMP + diphosphate + Gly-tRNA(Gly) | cytoplasm | - | GRS1 [YBR121C] or GRS2 [YPR081C] | -
histidyl-tRNA synthetase | ATP + L-histidine + tRNA(His) => AMP + diphosphate + His-tRNA(His) | cytoplasm | - | HTS1 [YPR033C] | -
histidyl-tRNA synthetase | ATP + L-histidine + tRNA(His) => AMP + diphosphate + His-tRNA(His) | cytoplasm | - | HTS1 [YPR033C] | -
isoleucyl-tRNA synthetase | ATP + L-isoleucine + tRNA(Ile) => AMP + diphosphate + Ile-tRNA(Ile) | cytoplasm | - | ILS1 [YBL076C] | -
leucyl-tRNA synthetase | ATP + L-leucine + tRNA(Leu) => AMP + diphosphate + Leu-tRNA(Leu) | cytoplasm | - | CDC60 [YPL160W] | -
leucyl-tRNA synthetase | ATP + L-leucine + tRNA(Leu) => AMP + diphosphate + Leu-tRNA(Leu) | cytoplasm | - | NAM2 [YLR382C] | -
lysyl-tRNA synthetase | ATP + L-lysine + tRNA(Lys) => AMP + diphosphate + Lys-tRNA(Lys) | cytoplasm | - | KRS1 [YDR037W] | -
methionyl-tRNA synthetase | ATP + L-methionine + tRNA(Met) => AMP + diphosphate + Met-tRNA(Met) | cytoplasm | - | MES1 [YGR264C] | -
phenylalanyl-tRNA synthetase | ATP + L-phenylalanine + tRNA(Phe) => AMP + diphosphate + Phe-tRNA(Phe) | cytoplasm | - | FRS2 [YFL022C] and FRS1 [YLR060W] | -
prolyl-tRNA synthetase | ATP + L-proline + tRNA(Pro) => AMP + diphosphate + Pro-tRNA(Pro) | cytoplasm | - | YHR020W | -
seryl-tRNA synthetase | ATP + L-serine + tRNA(Ser) => AMP + diphosphate + Ser-tRNA(Ser) | cytoplasm | - | SES1 [YDR023W] or DIA4 [YHR011W] | -
threonyl-tRNA synthetase | ATP + L-threonine + tRNA(Thr) => AMP + diphosphate + Thr-tRNA(Thr) | cytoplasm | - | THS1 [YIL078W] | -
tryptophanyl-tRNA synthetase | ATP + L-tryptophan + tRNA(Trp) => AMP + diphosphate + Trp-tRNA(Trp) | cytoplasm | - | WRS1 [YOL097C] | -
tryptophanyl-tRNA synthetase | ATP + L-tryptophan + tRNA(Trp) => AMP + diphosphate + Trp-tRNA(Trp) | cytoplasm | - | MSW1 [YDR268W] | -
tyrosyl-tRNA synthetase | ATP + L-tyrosine + tRNA(Tyr) => AMP + diphosphate + Tyr-tRNA(Tyr) | cytoplasm | - | TYS1 [YGR185C] | -
valyl-tRNA synthetase | ATP + L-valine + tRNA(Val) => AMP + diphosphate + Val-tRNA(Val) | cytoplasm | - | VAS1 [YGR094W] | -
valyl-tRNA synthetase | ATP + L-valine + tRNA(Val) => AMP + diphosphate + Val-tRNA(Val) | cytoplasm | - | VAS1 [YGR094W] | -

Genes: ALA1, YDR341C, DED81, SLM5, DPS1, MSD1, CRS1, GLN4, GUS1, GRS1, GRS2, HTS1, ILS1, CDC60, NAM2, KRS1, MES1, FRS2, FRS1, YHR020W, SES1, DIA4, THS1, WRS1, MSW1, TYS1, VAS1

Subsystem: tRNA metabolism